Unassigned in Staphylococcus aureus M1481
Subsystem of AGORA2 Staphylococcus aureus M1481, a genome-scale metabolic model of Staphylococcus aureus M1481, version 2.01. It holds 5 reactions and 4 genes.

- ATP + proton + Propionate -> Propinol adenylate + Diphosphate in the cytosol. Propanoate:CoA ligase (AMP-forming) irreversible, encoded by UEA_RS09850.
- Propinol adenylate + Coenzyme A <-> AMP + proton + Propanoyl-CoA in the cytosol. Propinol Adenylate:Coa Ligase (AMP-Forming) Ec:6.2.1.17 Ec:6.2.1.1, encoded by UEA_RS09850.
- ATP + D-glycerate -> 3-Phospho-D-glycerate + ADP + proton in the cytosol. ATP:(R)-Glycerate 3-Phosphotransferase Ec:2.7.1.31, encoded by UEA_RS13620 or UEA_RS05225.
- Isocitrate + Nicotinamide adenine dinucleotide phosphate <-> oxalatosuccinate(3-) + proton + Nicotinamide adenine dinucleotide phosphate - reduced in the cytosol. Isocitrate:NADP+ Oxidoreductase (Decarboxylating) Ec:1.1.1.42, encoded by UEA_RS09665.
- oxalatosuccinate(3-) + proton -> 2-Oxoglutarate + Carbon dioxide in the cytosol. Oxalosuccinate:NADP+ Oxidoreductase (Decarboxylating) Ec:1.1.1.42, encoded by UEA_RS09665.